One subsystem of AGORA 1.03 Lactobacillus reuteri MM2-3, a genome-scale metabolic model of Lactobacillus reuteri MM2-3: 25 reactions and 15 genes.

1. Carbamoyl-Phosphate Synthase (Glutamine-Hydrolysing), EC 6.3.5.5
   2 ATP + L-glutamine + Water + Bicarbonate => 2 ADP + Carbamoyl phosphate + L-glutamate(1-) + 2 proton + hydrogenphosphate  (cytosol)
   Genes: (585517.3.peg.491 and 585517.3.peg.492) or (585517.3.peg.844 and 585517.3.peg.845)

2. aspartate carbamoyltransferase, EC 2.1.3.2
   L-aspartate(1-) + Carbamoyl phosphate => N-Carbamoyl-L-aspartate + proton + hydrogenphosphate  (cytosol)
   Genes: 585517.3.peg.527

3. Dihydroorotase, EC 3.5.2.3
   (S)-dihydroorotate + Water <=> N-Carbamoyl-L-aspartate + proton  (cytosol)
   Genes: 585517.3.peg.528

4. CTP Synthase (Glutamine), EC 6.3.4.2
   ATP + L-glutamine + Water + UTP => ADP + CTP + L-glutamate(1-) + 2 proton + hydrogenphosphate  (cytosol)
   Genes: 585517.3.peg.1616

5. dihydoorotic acid dehydrogenase (quinone8)
   (S)-dihydroorotate + Ubiquinone-8 => Orotate + Ubiquinol-8  (cytosol)
   Genes: 585517.3.peg.529

6. Orotidine-5-phosphate pyrophosphate phosphoribosyltransferase
   Orotate + 5-Phospho-alpha-D-ribose 1-diphosphate => Orotidine 5-phosphate + Diphosphate  (cytosol)
   Genes: 585517.3.peg.531

7. Orotidine-5-Phosphate Decarboxylase, EC 4.1.1.23
   proton + Orotidine 5-phosphate => carbon dioxide + UMP  (cytosol)
   Genes: 585517.3.peg.530

8. dihydroorotic acid (menaquinone-8)
   (S)-dihydroorotate + Menaquinone 8 => Menaquinol 8 + Orotate  (cytosol)
   Genes: 585517.3.peg.529

9. Fumarate dependent DHORD, EC 1.3.98.1
   (S)-dihydroorotate + Fumarate => Orotate + Succinate  (cytosol)

10. (S)-Dihydroorotateoxygen oxidoreductase, EC 1.3.99.11
   (S)-dihydroorotate + O2 => Hydrogen peroxide + Orotate  (cytosol)
   Genes: 585517.3.peg.529

11. Uridine Kinase (ATP:Uridine), EC 2.7.1.213, 2.7.1.48
   ATP + Uridine => ADP + proton + UMP  (cytosol)
   Genes: 585517.3.peg.1755

12. cytidine kinase (dCTP:Cytidine)
   Cytidine + dCTP => CMP + dCDP + proton  (cytosol)
   Genes: 585517.3.peg.1755

13. cytidine kinase (dUTP:Cytidine)
   Cytidine + dUTP => CMP + dUDP + proton  (cytosol)
   Genes: 585517.3.peg.1755

14. cytidine kinase (dATP:Cytidine)
   Cytidine + dATP => CMP + dADP + proton  (cytosol)
   Genes: 585517.3.peg.1755

15. cytidine kinase (dGTP:Cytidine)
   Cytidine + dGTP => CMP + dGDP + proton  (cytosol)
   Genes: 585517.3.peg.1755

16. cytidine kinase (dTTP:Cytidine)
   Cytidine + dTTP => CMP + dTDP + proton  (cytosol)
   Genes: 585517.3.peg.1755

17. uridine kinase (GTP:Uridine), EC 2.7.1.48
   GTP + Uridine => GDP + proton + UMP  (cytosol)
   Genes: 585517.3.peg.1755

18. Urik3, EC 2.7.1.48
   ITP(3-) + Uridine => proton + IDP(3-) + UMP  (cytosol)
   Genes: 585517.3.peg.1755

19. uridine kinase (UTP:Uridine)
   Uridine + UTP => proton + UDP + UMP  (cytosol)
   Genes: 585517.3.peg.1755

20. uridine kinase (dCTP:Uridine)
   dCTP + Uridine => dCDP + proton + UMP  (cytosol)
   Genes: 585517.3.peg.1755

21. uridine kinase (dUTP:Uridine)
   dUTP + Uridine => dUDP + proton + UMP  (cytosol)
   Genes: 585517.3.peg.1755

22. uridine kinase (dATP:Uridine)
   dATP + Uridine => dADP + proton + UMP  (cytosol)
   Genes: 585517.3.peg.1755

23. uridine kinase (dGTP:Uridine)
   dGTP + Uridine => dGDP + proton + UMP  (cytosol)
   Genes: 585517.3.peg.1755

24. uridine kinase (dTTP:Uridine)
   dTTP + Uridine => dTDP + proton + UMP  (cytosol)
   Genes: 585517.3.peg.1755

25. yUMP synthetase
   alpha-D-Ribose 5-phosphate + uracil <=> Water + Pseudouridine 5-phosphate  (cytosol)
   Genes: (585517.3.peg.1339 and 585517.3.peg.648) or (585517.3.peg.1396 and 585517.3.peg.843)

Subsystem: Pyrimidine synthesis